GCA_900447045.1 (dienerlab/2026_strain_course): NAD biosynthesis from 2-amino-3-carboxymuconate semialdehyde
Organism: an organism or community that the file does not name
4 reactions and 2 genes.

1. ATP:nicotinamide-nucleotide adenylyltransferase, EC 2.7.7.18
   ATP + Nicotinamide ribonucleotide ⇌ PPi + NAD  (cytosol)
   Genes: UAWH01000005_1_425

2. ATP:nicotinamide-nucleotide adenylyltransferase, EC 2.7.7.18
   ATP + Nicotinate ribonucleotide ⇌ PPi + Deamido-NAD  (cytosol)
   Genes: UAWH01000005_1_425

3. deamido-NAD+:ammonia ligase (AMP-forming), EC 6.3.5.1
   NH3 + ATP + Deamido-NAD → PPi + 2 H+ + NAD + AMP  (cytosol)
   Genes: UAWH01000005_1_880

4. Deamido-NAD+:L-glutamine amido-ligase (AMP-forming), EC 6.3.5.1
   H2O + ATP + L-Glutamine + Deamido-NAD → PPi + 2 H+ + NAD + AMP + L-Glutamate  (cytosol)
   Genes: UAWH01000005_1_880